One subsystem of Path2Models BMID000000142214, a genome-scale metabolic model of Vibrio cholerae serotype O1 (strain ATCC 39541 / Ogawa 395 / O395): 20 reactions and 33 genes.
The model assigns no subsystems; reactions are grouped by the KEGG pathway of their KEGG reaction, so a group may be only a fragment of its pathway. Arrows are two-way because the pipeline did not curate directions.

1. L-aspartate:oxygen oxidoreductase, EC 1.4.3.16
   H(+) + hydrogen peroxide + Iminoaspartate ⇌ dioxygen + L-aspartate(1-)  (intracellular)
   Genes: VC395_2584 or MetaCyc_GI4W_2114_MONOMER

2. L-aspartate:NADP+ oxidoreductase (deaminating), EC 1.4.1.21
   H(+) + H(+) + Iminoaspartate + NADPH ⇌ L-aspartate(1-) + NADP(+)  (intracellular)
   Genes: VC395_2584

3. L-aspartate:NAD+ oxidoreductase (deaminating), EC 1.4.1.21
   H(+) + H(+) + NADH(2-) + Iminoaspartate ⇌ L-aspartate(1-) + NAD(+)  (intracellular)
   Genes: VC395_2584

4. deamido-NAD+:ammonia ligase (AMP-forming), EC 6.3.1.5, 6.3.5.1
   H(+) + diphosphate(3-) + AMP + NAD(+) ⇌ NH4(+) + ATP + deamido-NAD(2-)  (intracellular)
   Genes: VC395_A0244 or MetaCyc_GI4W_3881_MONOMER

5. Deamino-NAD+ nucleotidohydrolase, EC 3.6.1.22, 3.6.1.9
   H2O + deamido-NAD(2-) ⇌ 2 H(+) + AMP + nicotinate beta-D-ribonucleotide  (intracellular)
   Genes: VC395_0374

6. Nicotinate-nucleotide:pyrophosphate phosphoribosyltransferase (carboxylating), EC 2.4.2.19
   2 H(+) + 5-phosphoribosyl diphosphate + quinolinate(2-) ⇌ diphosphate(3-) + CO(2) + nicotinate beta-D-ribonucleotide  (intracellular)
   Genes: VC395_2537 or MetaCyc_GI4W_2066_MONOMER

7. Nicotinate D-ribonucleotide phosphohydrolase, EC 3.1.3.5
   nicotinate beta-D-ribonucleotide + H2O ⇌ beta-D-ribosylnicotinate + phosphate  (intracellular)
   Genes: VC395_0548 or VC395_2093 or VC395_2288 or VC395_A0779

8. Nicotinate D-ribonucleoside:orthophosphate ribosyltransferase, EC 2.4.2.1
   H(+) + nicotinate + alpha-D-ribose 1-phosphate(2-) ⇌ beta-D-ribosylnicotinate + phosphate  (intracellular)
   Genes: VC395_2462 or VC395_A0047

9. ATP:nicotinamide-nucleotide adenylyltransferase, EC 2.7.7.1, 2.7.7.18
   H(+) + nicotinate beta-D-ribonucleotide + ATP ⇌ diphosphate(3-) + deamido-NAD(2-)  (intracellular)
   Genes: VC395_A0245 or MetaCyc_GI4W_3880_MONOMER

10. Deamido-NAD+:L-glutamine amido-ligase (AMP-forming), EC 6.3.1.5, 6.3.5.1
   H2O + ATP + deamido-NAD(2-) + L-glutamine zwitterion ⇌ H(+) + diphosphate(3-) + AMP + NAD(+) + L-glutamate  (intracellular)
   Genes: VC395_A0244 or MetaCyc_GI4W_3881_MONOMER

11. NAD+ phosphohydrolase, EC 3.6.1.22, 3.6.1.9, 6.5.1.2
   H2O + NAD(+) ⇌ 2 H(+) + AMP + beta-nicotinamide D-ribonucleotide  (intracellular)
   Genes: VC395_0374 or MetaCyc_GI4W_2744_MONOMER

12. ATP:nicotinamide-nucleotide adenylyltransferase, EC 2.7.7.1, 2.7.7.18
   H(+) + ATP + beta-nicotinamide D-ribonucleotide ⇌ diphosphate(3-) + NAD(+)  (intracellular)
   Genes: VC395_A0245

13. ATP:NAD+ 2'-phosphotransferase, EC 2.7.1.23
   H(+) + NADP(+) + ADP ⇌ ATP + NAD(+)  (intracellular)
   Genes: VC395_0869 or VC395_0029 or VC395_A0761 or VC395_A0762 or MetaCyc_GI4W_478_MONOMER

14. NADPH:NAD+ oxidoreductase, EC 1.6.1.1, 1.6.1.2
   NADPH + NAD(+) ⇌ NADH(2-) + NADP(+)  (intracellular)
   Genes: VC395_0029 or VC395_A0761 or VC395_A0762 or VC395_0869 or MetaCyc_GI4W_2414_MONOMER or MetaCyc_GI4W_3360_MONOMER or MetaCyc_GI4W_3361_MONOMER

15. NADP+ 2'-phosphohydrolase, EC 3.1.3.-
   H2O + NADP(+) ⇌ NAD(+) + phosphate  (intracellular)
   Genes: MetaCyc_GI4W_176_MONOMER

16. Nicotinate D-ribonucleotide:diphosphate phosphoribosyltransferase, EC 2.4.2.11
   H(+) + nicotinate + 5-phosphoribosyl diphosphate ⇌ diphosphate(3-) + nicotinate beta-D-ribonucleotide  (intracellular)
   Genes: VC395_A0091 or MetaCyc_GI4W_2906_MONOMER

17. Nicotinamide ribonucleotide phosphohydrolase, EC 3.1.3.5
   H2O + beta-nicotinamide D-ribonucleotide ⇌ beta-nicotinamide D-riboside + phosphate  (intracellular)
   Genes: VC395_0548 or VC395_2093 or VC395_2288 or VC395_A0779 or MetaCyc_GI4W_1834_MONOMER or MetaCyc_GI4W_3413_MONOMER

18. N-Ribosylnicotinamide:orthophosphate ribosyltransferase, EC 2.4.2.1
   H(+) + nicotinamide + alpha-D-ribose 1-phosphate(2-) ⇌ beta-nicotinamide D-riboside + phosphate  (intracellular)
   Genes: VC395_2462 or VC395_A0047

19. Nicotinamide amidohydrolase, EC 3.5.1.19
   H2O + nicotinamide ⇌ NH4(+) + nicotinate  (intracellular)
   Genes: VC395_A0600 or MetaCyc_GI4W_3514_MONOMER

20. glycerone phosphate:iminosuccinate alkyltransferase (cyclizing), EC 2.5.1.72
   Iminoaspartate + glycerone phosphate ⇌ 2 H2O + quinolinate(2-) + phosphate  (intracellular)
   Genes: VC395_1948 or MetaCyc_GI4W_1513_MONOMER

Subsystem: Nicotinate and nicotinamide metabolism